Bacillus anthracis str. Ames SEED model (ModelSEED/ProjectNotebooks): Deoxyribose and Deoxynucleoside Catabolism
Organism: Bacillus anthracis str. Ames
6 reactions and 5 genes.

1. Deoxyguanosine:orthophosphate ribosyltransferase (rxn01446), EC 2.4.2.1
   Phosphate + H+ + Deoxyguanosine ⇌ Guanine + deoxyribose-1-phosphate  (cytosol)
   Genes: (peg.1364) or (peg.3969)

2. Deoxyadenosine:orthophosphate ribosyltransferase (rxn01859), EC 2.4.2.1
   Phosphate + H+ + Deoxyadenosine ⇌ Adenine + deoxyribose-1-phosphate  (cytosol)
   Genes: (peg.1364) or (peg.3969)

3. 2-Deoxy-D-ribose 1-phosphate 1,5-phosphomutase (rxn01986), EC 5.4.2.7
   deoxyribose-1-phosphate ⇌ deoxyribose-5-phosphate  (cytosol)
   Genes: peg.3970

4. 2-Deoxy-D-ribose-5-phosphate acetaldehyde-lyase (rxn00784), EC 4.1.2.4
   deoxyribose-5-phosphate ⇌ Acetaldehyde + Glyceraldehyde3-phosphate  (cytosol)
   Genes: peg.1731

5. Deoxyribokinase (rxn01987), EC 2.7.1.15
   ADP + deoxyribose-5-phosphate ⇌ ATP + Thyminose  (cytosol)
   Genes: peg.621

6. D-Ribose 1,5-phosphomutase (rxn00778), EC 5.4.2.2
   Ribose 1-phosphate ⇌ ribose-5-phosphate  (cytosol)
   Genes: peg.3970